Tyrosine, Tryptophan, and Phenylalanine Metabolism in an organism or community that the file does not name
Subsystem of E. coli iJR904 (bioasp/meneco-pp), a genome-scale metabolic model of an organism or community that the file does not name. It holds 19 reactions.
The model file names no subsystems; reactions are grouped by the subsystem or pathway that their identifiers have in BiGG, VMH, KEGG or MetaCyc, so a group may be only a fragment of its pathway.

1. 3-deoxy-D-arabino-heptulosonate 7-phosphate synthetase, EC 2.5.1.54
   D-Erythrose 4-phosphate + H2O + Phosphoenolpyruvate => Phosphate + 2-Dehydro-3-deoxy-D-arabino-heptonate 7-phosphate  (cytosol)

2. 3-dehydroquinate synthase, EC 4.2.3.4
   2-Dehydro-3-deoxy-D-arabino-heptonate 7-phosphate => Phosphate + 3-Dehydroquinate  (cytosol)

3. Phenylalanine transaminase, EC 2.6.1.1, 2.6.1.5, 2.6.1.57
   2-Oxoglutarate + phe-L <=> glu-L + Phenylpyruvate  (cytosol)

4. Tyrosine transaminase, EC 2.6.1.1, 2.6.1.5, 2.6.1.57
   2-Oxoglutarate + tyr-L <=> glu-L + 3-(4-Hydroxyphenyl)pyruvate  (cytosol)

5. Shikimate dehydrogenase, EC 1.1.1.25, 1.1.1.282
   3-Dehydroshikimate + H+ + NADPH <=> Shikimate + NADP+  (cytosol)

6. Shikimate kinase, EC 2.7.1.71
   ATP C10H12N5O13P3 + Shikimate => ADP C10H12N5O10P2 + H+ + Shikimate 5-phosphate  (cytosol)

7. 3-phosphoshikimate 1-carboxyvinyltransferase, EC 2.5.1.19
   Phosphoenolpyruvate + Shikimate 5-phosphate <=> Phosphate + 5-O-(1-Carboxyvinyl)-3-phosphoshikimate  (cytosol)

8. Chorismate synthase, EC 4.2.3.5
   5-O-(1-Carboxyvinyl)-3-phosphoshikimate => Phosphate + Chorismate  (cytosol)

9. Anthranilate synthase, EC 4.1.3.27
   Chorismate + gln-L => Pyruvate + H+ + glu-L + Anthranilate  (cytosol)

10. Anthranilate phosphoribosyltransferase, EC 2.4.2.18
   Anthranilate + 5-Phospho-alpha-D-ribose 1-diphosphate => N-(5-Phospho-D-ribosyl)anthranilate + Diphosphate  (cytosol)

11. Phosphoribosylanthranilate isomerase (irreversible), EC 5.3.1.24
   N-(5-Phospho-D-ribosyl)anthranilate => 1-(2-Carboxyphenylamino)-1-deoxy-D-ribulose 5-phosphate  (cytosol)

12. Indole-3-glycerol-phosphate synthase, EC 4.1.1.48
   1-(2-Carboxyphenylamino)-1-deoxy-D-ribulose 5-phosphate + H+ => CO2 + C'-(3-Indolyl)-glycerol 3-phosphate + H2O  (cytosol)

13. Tryptophan synthase (indoleglycerol phosphate), EC 4.2.1.20
   C'-(3-Indolyl)-glycerol 3-phosphate + ser-L => trp-L + H2O + Glyceraldehyde 3-phosphate  (cytosol)

14. Tryptophanase (L-tryptophan), EC 4.1.99.1
   H2O + trp-L <=> Pyruvate + Indole + Ammonium  (cytosol)

15. Tryptophan synthase (indole), EC 4.2.1.122, 4.2.1.20
   Indole + ser-L => trp-L + H2O  (cytosol)

16. Tryptophan synthase (indoleglycerol phosphate), EC 4.1.2.8, 4.2.1.20
   C'-(3-Indolyl)-glycerol 3-phosphate => Indole + Glyceraldehyde 3-phosphate  (cytosol)

17. Chorismate mutase, EC 5.4.99.5
   Chorismate => Prephenate  (cytosol)

18. Prephenate dehydrogenase, EC 1.3.1.12
   NAD+ + Prephenate => CO2 + NADH + 3-(4-Hydroxyphenyl)pyruvate  (cytosol)

19. Prephenate dehydratase, EC 4.2.1.51, 4.2.1.91
   H+ + Prephenate => CO2 + Phenylpyruvate + H2O  (cytosol)